One subsystem of Path2Models BMID000000142413, a genome-scale metabolic model of Corynebacterium pseudotuberculosis CIP 52.97: 30 reactions and 27 genes.
The model assigns no subsystems; reactions are grouped by the KEGG pathway of their KEGG reaction, so a group may be only a fragment of its pathway. Arrows are two-way because the pipeline did not curate directions.

1. acetyl-CoA:phosphate acetyltransferase, EC 2.3.1.8
   CoA + acetyl phosphate(2-) <-> acetyl-CoA(4-) + phosphate  (intracellular)
   Genes: CpCIP5297_1853
   KEGG R00230

2. acetyl-CoA:3-methyl-2-oxobutanoate C-acetyltransferase (thioester-hydrolysing, carboxymethyl-forming), EC 2.3.3.13, 4.1.3.12
   H2O + acetyl-CoA(4-) + 3-methyl-2-oxobutanoate <-> H(+) + CoA + (2S)-2-isopropylmalate(2-)  (intracellular)
   Genes: CpCIP5297_0169
   KEGG R01213

3. Acetyl-CoA:formate C-acetyltransferase, EC 1.97.1.4, 2.3.1.54
   CoA + pyruvate <-> acetyl-CoA(4-) + formate  (intracellular)
   Genes: CpCIP5297_0258 or CpCIP5297_0246 or CpCIP5297_0485 or CpCIP5297_1509
   KEGG R00212

4. Acetyl-CoA:carbon-dioxide ligase (ADP-forming), EC 6.4.1.2
   H(+) + malonyl-CoA(5-) + ADP + phosphate <-> acetyl-CoA(4-) + ATP + bicarbonate  (intracellular)
   Genes: CpCIP5297_0618 or CpCIP5297_0489
   KEGG R00742

5. Pyruvate:carbon-dioxide ligase (ADP-forming), EC 6.4.1.1
   pyruvate + ATP + bicarbonate <-> H(+) + oxaloacetate + ADP + phosphate  (intracellular)
   Genes: CpCIP5297_0486 or CpCIP5297_0578
   KEGG R00344

6. GTP:oxaloacetate carboxy-lyase (adding GTP;phosphoenolpyruvate-forming), EC 4.1.1.32
   H(+) + oxaloacetate + GTP <-> CO(2) + GDP(2-) + phosphoenolpyruvate  (intracellular)
   Genes: CpCIP5297_1970 or CpCIP5297_1122
   KEGG R00431

7. pyruvate:thiamin diphosphate acetaldehydetransferase (decarboxylating), EC 1.2.4.1, 2.2.1.6, 4.1.1.1
   H(+) + H(+) + pyruvate + Thiamine diphosphate <-> CO(2) + 2-Hydroxyethyl-ThPP  (intracellular)
   Genes: CpCIP5297_1509 or CpCIP5297_0909 or CpCIP5297_0910 or CpCIP5297_0246 or CpCIP5297_0485
   KEGG R00014

8. R03270, EC 1.2.4.1
   H(+) + [Dihydrolipoyllysine-residue acetyltransferase] S-acetyldihydrolipoyllysine + Thiamine diphosphate <-> 2-Hydroxyethyl-ThPP + Enzyme N6-(lipoyl)lysine  (intracellular)
   Genes: CpCIP5297_1509 or CpCIP5297_0246 or CpCIP5297_0485
   KEGG R03270

9. enzyme N6-(dihydrolipoyl)lysine:NAD+ oxidoreductase, EC 1.8.1.4
   H(+) + NADH(2-) + Enzyme N6-(lipoyl)lysine <-> dihydrolipoylprotein + NAD(+)  (intracellular)
   Genes: CpCIP5297_0246 or CpCIP5297_0485 or CpCIP5297_1509
   KEGG R07618

10. acetyl-CoA:enzyme N6-(dihydrolipoyl)lysine S-acetyltransferase, EC 2.3.1.12
   dihydrolipoylprotein + acetyl-CoA(4-) <-> CoA + [Dihydrolipoyllysine-residue acetyltransferase] S-acetyldihydrolipoyllysine  (intracellular)
   Genes: CpCIP5297_0246 or CpCIP5297_0485 or CpCIP5297_1509
   KEGG R02569

11. (S)-Lactate:NAD+ oxidoreductase, EC 1.1.1.27
   H(+) + NADH(2-) + pyruvate <-> (S)-lactate + NAD(+)  (intracellular)
   Genes: CpCIP5297_0309 or CpCIP5297_2020
   KEGG R00703

12. (S)-Lactate:ferricytochrome-c 2-oxidoreductase, EC 1.1.2.3
   2 H(+) + pyruvate + 2 ferrocytochrome c <-> (S)-lactate + 2 ferricytochrome c  (intracellular)
   Genes: CpCIP5297_0309 or CpCIP5297_2020
   KEGG R00196

13. (S)-Lactate:oxaloacetate oxidoreductase, EC 1.1.99.7
   pyruvate + (S)-malate <-> (S)-lactate + oxaloacetate  (intracellular)
   Genes: CpCIP5297_0309 or CpCIP5297_2020
   KEGG R01447

14. ITP:oxaloacetate carboxy-lyase (adding ITP; phosphoenolpyruvate-forming), EC 4.1.1.32, 4.1.1.49
   H(+) + CO(2) + phosphoenolpyruvate + IDP <-> ITP(3-) + oxaloacetate  (intracellular)
   Genes: CpCIP5297_1970 or CpCIP5297_1122
   KEGG R00726

15. (S)-malate:NAD+ oxidoreductase, EC 1.1.1.299, 1.1.1.37, 1.1.1.38
   H(+) + NADH(2-) + oxaloacetate <-> NAD(+) + (S)-malate  (intracellular)
   Genes: CpCIP5297_1607
   KEGG R00342

16. (S)-malate hydro-lyase (fumarate-forming), EC 4.2.1.2
   H2O + fumarate(2-) <-> (S)-malate  (intracellular)
   Genes: CpCIP5297_0753
   KEGG R01082

17. (S)-Malate:(acceptor) oxidoreductase, EC 1.1.5.4, 1.1.99.16
   H(+) + FAD + (S)-malate <-> H(+) + FADH2 + oxaloacetate  (intracellular)
   Genes: CpCIP5297_1315
   KEGG R01257

18. phosphate:oxaloacetate carboxy-lyase (adding phosphate;phosphoenolpyruvate-forming), EC 4.1.1.31
   H(+) + oxaloacetate + phosphate <-> CO(2) + H2O + phosphoenolpyruvate  (intracellular)
   Genes: CpCIP5297_1122 or CpCIP5297_1970
   KEGG R00345

19. oxaloacetate carboxy-lyase (pyruvate-forming), EC 1.1.1.38, 1.1.1.40, 4.1.1.-, 4.1.1.3
   H(+) + oxaloacetate <-> CO(2) + pyruvate  (intracellular)
   Genes: CpCIP5297_0578 or CpCIP5297_0486
   KEGG R00217, R00219

20. pyruvate:ubiquinone oxidoreductase, EC 1.2.5.1
   H2O + pyruvate + Ubiquinone <-> CO(2) + acetate + Ubiquinol  (intracellular)
   Genes: CpCIP5297_1765
   KEGG R03145

21. ATP:acetate phosphotransferase, EC 2.7.2.1, 2.7.2.15
   acetyl phosphate(2-) + ADP <-> acetate + ATP  (intracellular)
   Genes: CpCIP5297_1852
   KEGG R00315

22. Acetyl phosphate phosphohydrolase, EC 3.6.1.7
   H2O + acetyl phosphate(2-) <-> H(+) + acetate + phosphate  (intracellular)
   Genes: CpCIP5297_1355
   KEGG R00317

23. diphosphate:acetate phosphotransferase, EC 2.7.2.12
   acetyl phosphate(2-) + phosphate <-> diphosphate(3-) + acetate  (intracellular)
   Genes: CpCIP5297_1852
   KEGG R00320

24. pyruvate:ferredoxin 2-oxidoreductase (CoA-acetylating), EC 1.2.7.-, 1.2.7.1
   H(+) + CO(2) + reduced ferredoxin + acetyl-CoA(4-) <-> CoA + oxidized ferredoxin + pyruvate  (intracellular)
   Genes: CpCIP5297_0246 or CpCIP5297_0258 or CpCIP5297_0485 or CpCIP5297_1509
   KEGG R01196

25. ATP:pyruvate 2-O-phosphotransferase, EC 2.7.1.40
   pyruvate + ATP <-> H(+) + ADP + phosphoenolpyruvate  (intracellular)
   Genes: CpCIP5297_1370 or CpCIP5297_1602
   KEGG R00200

26. NTP:pyruvate O2-phosphotransferase, EC 2.7.1.40
   pyruvate + ribonucleoside triphosphate <-> ribonucleoside diphosphate + phosphoenolpyruvate  (intracellular)
   Genes: CpCIP5297_1370
   KEGG R02320

27. ATP:oxaloacetate carboxy-lyase (transphosphorylating;phosphoenolpyruvate-forming), EC 4.1.1.49
   CO(2) + ADP + phosphoenolpyruvate <-> ATP + oxaloacetate  (intracellular)
   Genes: CpCIP5297_1122 or CpCIP5297_1970
   KEGG R00341

28. (S)-malate:NADP+ oxidoreductase, EC 1.1.1.299, 1.1.1.82
   H(+) + oxaloacetate + NADPH <-> NADP(+) + (S)-malate  (intracellular)
   Genes: CpCIP5297_1607
   KEGG R00343

29. ATP:pyruvate,water phosphotransferase, EC 2.7.9.2
   H2O + pyruvate + ATP <-> 2 H(+) + AMP + phosphoenolpyruvate + phosphate  (intracellular)
   Genes: CpCIP5297_1370
   KEGG R00199

30. Succinate:ubiquinone oxidoreductase, EC 1.3.5.1
   succinate(2-) + Ubiquinone <-> Ubiquinol + fumarate(2-)  (intracellular)
   Genes: CpCIP5297_0248 or CpCIP5297_0249 or CpCIP5297_0250
   KEGG R02164

Genes: CpCIP5297_1509, CpCIP5297_0909, CpCIP5297_0910, CpCIP5297_0246, CpCIP5297_0485, CpCIP5297_0309, CpCIP5297_2020, CpCIP5297_1370, CpCIP5297_1602, CpCIP5297_1970, CpCIP5297_1122, CpCIP5297_0753, CpCIP5297_1607, CpCIP5297_0486, CpCIP5297_0578, CpCIP5297_0169, CpCIP5297_1853, CpCIP5297_1852, CpCIP5297_0258, CpCIP5297_1315, CpCIP5297_1765, CpCIP5297_0618, CpCIP5297_0489, CpCIP5297_1355, CpCIP5297_0248, CpCIP5297_0249, CpCIP5297_0250

Subsystem: Pyruvate metabolism